Magnetospirillum_magneticum_AMB (FreilichLab/Supplementary_methanogenesis): Geraniol degradation
Organism: Paramagnetospirillum magneticum
4 reactions and 4 genes.
The model file names no subsystems; reactions are grouped by the subsystem or pathway that their identifiers have in BiGG, VMH, KEGG or MetaCyc, so a group may be only a fragment of its pathway.

reaction | equation | compartment | EC | gene rule | PMID
rxn07876_c0: rxn07876 | H2O + NAD + (R)-(+)-Citronellal <=> NADH + 2 H+ + Citronellate | cytosol_0 | 1.2.1.- | fig_6666666_883286_peg_632 | -
rxn07885_c0: rxn07885 | (S)-(-)-Citronellal + H2O + NAD <=> NADH + 2 H+ + Citronellate | cytosol_0 | 1.2.1.- | fig_6666666_883286_peg_632 | -
rxn07883_c0: 3-hydroxy-5-methylhex-4-enoyl-CoA:NAD+ oxidoreductase | 3-Hydroxy-5-methylhex-4-enoyl-CoA + NAD <=> NADH + H+ + 5-Methyl-3-oxo-4-hexenoyl-CoA | cytosol_0 | 1.1.1.35 | fig_6666666_883286_peg_2747 or fig_6666666_883286_peg_3153 or fig_6666666_883286_peg_3796 | -
rxn07875_c0: rxn07875 | Geranial + H2O + NAD <=> Geranic acid + NADH + 2 H+ | cytosol_0 | 1.2.1.-, 1.2.1.86 | fig_6666666_883286_peg_632 | -